# Bacterial secretion system - Nostoc sp. UHCC 0870
KEGG pathway nosc03070
Organism: Nostoc sp. UHCC 0870 (Prokaryotes > Bacteria > Cyanobacteriota > Nostoc)
Projected from a reference pathway through KEGG orthologs, so not all of it need apply to this organism.
Only part of this genome's gene assignments is listed here.
Class: Environmental Information Processing > Membrane transport

Gram-negative bacteria secrete a wide range of proteins whose functions include biogenesis of organelles, such as pilli and flagella, nutrient acquisition, virulence, and efflux of drugs and other toxins. Six distinct secretion systems have been shown to mediate protein export through the inner and outer membranes of Gram-negative bacteria. These pathways are highly conserved throughout the Gram-negative bacterial species. In Gram-positive bacteria, secreted proteins are commonly translocated across the single membrane by the Sec pathway or the two-arginine (Tat) pathway.

## Genes
secE (L6494_17805): preprotein translocase subunit SecE [K03073]
secF (L6494_10490): preprotein translocase subunit SecF [K03074]
secG (L6494_03840): preprotein translocase subunit SecG [K03075]
secY (L6494_03945): preprotein translocase subunit SecY [K03076]
ffh (L6494_08215): signal recognition particle subunit SRP54 [K03106; EC 3.6.5.4]
ftsY (L6494_21500): fused signal recognition particle receptor [K03110]
tatC (L6494_17005): sec-independent protein translocase protein TatC [K03118]
yidC (L6494_14185): YidC/Oxa1 family membrane protein insertase [K03217]
L6494_11945: peptidase domain-containing ABC transporter [K11004]
L6494_11975: cysteine peptidase family C39 domain-containing protein [K11004]
L6494_23545: peptidase domain-containing ABC transporter [K11004]
